Roseibium_suaedae (AuReMe/HoloInteract): myo-inositol degradation I
Organism: Roseibium suaedae
5 reactions and 5 genes.

1. inositol 2-dehydrogenase (MYO-INOSITOL-2-DEHYDROGENASE-RXN)
   myo-inositol + NAD+ <=> scyllo-inosose + NADH + H+  (cytosol)
   Genes: BUA94_RS12160

2. myo-inosose-2 dehydratase (MYO-INOSOSE-2-DEHYDRATASE-RXN)
   scyllo-inosose => H2O + 3D-(3,5/4)-trihydroxycyclohexane-1,2-dione  (cytosol)
   Genes: BUA94_RS12195

3. 3D-(3,5/4)-trihydroxycyclohexane-1,2-dione acylhydrolase (decyclizing) (RXN-14149)
   3D-(3,5/4)-trihydroxycyclohexane-1,2-dione + H2O => 5-deoxy-D-glucuronate + H+  (cytosol)
   Genes: BUA94_RS12190

4. 5-deoxy-glucuronate isomerase (RXN-14150)
   5-deoxy-D-glucuronate <=> 5-dehydro-2-deoxy-D-gluconate  (cytosol)
   Genes: BUA94_RS12200

5. 5-dehydro-2-deoxygluconokinase (5-DEHYDRO-2-DEOXYGLUCONOKINASE-RXN)
   5-dehydro-2-deoxy-D-gluconate + ATP => H+ + 5-dehydro-2-deoxy-D-gluconate 6-phosphate + ADP  (cytosol)
   Genes: BUA94_RS12185